Metabolic pathways - Candidatus Methylospira mobilis (part 2 of 7)
KEGG pathway mmob01100
Organism: Candidatus Methylospira mobilis (Prokaryotes > Bacteria > other Gammaproteobacteria > Methylospira)
Genes are placed on KEGG's reference pathway by orthology. The organism may not use every step.

Cobalamin biosynthesis, cobyrinate a,c-diamide => cobalamin (module M00122, complete in this genome):
3. Adenosyl cobyrinate hexaamide <=> Adenosyl cobinamide. ATP + Adenosyl cobyrinate hexaamide + (R)-1-Aminopropan-2-ol <=> ADP + Orthophosphate + Adenosyl cobinamide (R07302, EC 6.3.1.10). Catalysed by cobalamin biosynthesis protein CobC: F6R98_12925; adenosylcobinamide-phosphate synthase: F6R98_12920.
4. Adenosyl cobinamide <=> Adenosyl cobinamide phosphate. Adenosyl cobinamide + ATP <=> Adenosyl cobinamide phosphate + ADP (R05221, EC 2.7.1.156). Catalysed by adenosylcobinamide kinase / adenosylcobinamide-phosphate guanylyltransferase: cobU (F6R98_02370). Alternatively: Adenosyl cobinamide + GTP <=> Adenosyl cobinamide phosphate + GDP (R06558, EC 2.7.1.156). Catalysed by adenosylcobinamide kinase / adenosylcobinamide-phosphate guanylyltransferase: cobU.
Alternative to steps 3-4: Adenosyl cobyrinate hexaamide <=> Adenosyl cobinamide phosphate. Adenosyl cobyrinate hexaamide + D-1-Aminopropan-2-ol O-phosphate + ATP <=> Adenosyl cobinamide phosphate + ADP + Orthophosphate (R06529, EC 6.3.1.10). Catalysed by cobalamin biosynthesis protein CobC: F6R98_12925; adenosylcobinamide-phosphate synthase: F6R98_12920.
5. Adenosyl cobinamide phosphate <=> Adenosine-GDP-cobinamide. Adenosyl cobinamide phosphate + GTP <=> Adenosine-GDP-cobinamide + Diphosphate (R05222, EC 2.7.7.62). Catalysed by adenosylcobinamide kinase / adenosylcobinamide-phosphate guanylyltransferase: cobU.
6. New starting compound: Dimethylbenzimidazole <=> N1-(5-Phospho-alpha-D-ribosyl)-5,6-dimethylbenzimidazole. Nicotinate D-ribonucleotide + Dimethylbenzimidazole <=> Nicotinate + N1-(5-Phospho-alpha-D-ribosyl)-5,6-dimethylbenzimidazole + H+ (R04148, EC 2.4.2.21). Catalysed by nicotinate-nucleotide--dimethylbenzimidazole phosphoribosyltransferase: cobT (F6R98_10055).
7. N1-(5-Phospho-alpha-D-ribosyl)-5,6-dimethylbenzimidazole <=> alpha-Ribazole. N1-(5-Phospho-alpha-D-ribosyl)-5,6-dimethylbenzimidazole + H2O <=> alpha-Ribazole + Orthophosphate (R04594, EC 3.1.3.73). Catalysed by alpha-ribazole phosphatase: F6R98_10050.
8. Adenosine-GDP-cobinamide + alpha-Ribazole <=> Cobamide coenzyme. Cobamide coenzyme + GMP <=> Adenosine-GDP-cobinamide + alpha-Ribazole (R05223, EC 2.7.8.26). Catalysed by adenosylcobinamide-GDP ribazoletransferase: F6R98_12915.

Pimeloyl-ACP biosynthesis, BioC-BioH pathway, malonyl-ACP => pimeloyl-ACP (module M00572, complete in this genome):
1. Malonyl-[acyl-carrier protein] <=> Malonyl-[acp] methyl ester. S-Adenosyl-L-methionine + Malonyl-[acyl-carrier protein] <=> S-Adenosyl-L-homocysteine + Malonyl-[acp] methyl ester (R09543, EC 2.1.1.197). Catalysed by malonyl-CoA O-methyltransferase: bioC (F6R98_07595).
2. Malonyl-[acp] methyl ester <=> 3-Ketoglutaryl-[acp] methyl ester. Malonyl-[acp] methyl ester + Malonyl-[acyl-carrier protein] <=> 3-Ketoglutaryl-[acp] methyl ester + CO2 + Acyl-carrier protein (R10115, EC 2.3.1.179, 2.3.1.41). Catalysed by 3-oxoacyl-[acyl-carrier-protein] synthase I: fabB, F6R98_17435; 3-oxoacyl-[acyl-carrier-protein] synthase II: fabF.
3. 3-Ketoglutaryl-[acp] methyl ester <=> 3-Hydroxyglutaryl-[acp] methyl ester. 3-Ketoglutaryl-[acp] methyl ester + NADPH + H+ <=> 3-Hydroxyglutaryl-[acp] methyl ester + NADP+ (R10116, EC 1.1.1.100). Catalysed by 3-oxoacyl-[acyl-carrier protein] reductase: F6R98_01050, F6R98_11965, F6R98_12625, fabG, F6R98_19130, F6R98_19215.
4. 3-Hydroxyglutaryl-[acp] methyl ester <=> Enoylglutaryl-[acp] methyl ester. 3-Hydroxyglutaryl-[acp] methyl ester <=> Enoylglutaryl-[acp] methyl ester + H2O (R10117, EC 4.2.1.59). Catalysed by 3-hydroxyacyl-[acyl-carrier-protein] dehydratase: fabZ.
5. Enoylglutaryl-[acp] methyl ester <=> Glutaryl-[acp] methyl ester. Enoylglutaryl-[acp] methyl ester + NADPH + H+ <=> Glutaryl-[acp] methyl ester + NADP+ (R10118, EC 1.3.1.10). Catalysed by enoyl-[acyl-carrier protein] reductase I: F6R98_00280.
6. Glutaryl-[acp] methyl ester <=> 3-Ketopimeloyl-[acp] methyl ester. Glutaryl-[acp] methyl ester + Malonyl-[acyl-carrier protein] <=> 3-Ketopimeloyl-[acp] methyl ester + CO2 + Acyl-carrier protein (R10119, EC 2.3.1.179, 2.3.1.41). Catalysed by 3-oxoacyl-[acyl-carrier-protein] synthase I: fabB, F6R98_17435; 3-oxoacyl-[acyl-carrier-protein] synthase II: fabF.
7. 3-Ketopimeloyl-[acp] methyl ester <=> 3-Hydroxypimeloyl-[acp] methyl ester. 3-Ketopimeloyl-[acp] methyl ester + NADPH + H+ <=> 3-Hydroxypimeloyl-[acp] methyl ester + NADP+ (R10120, EC 1.1.1.100). Catalysed by 3-oxoacyl-[acyl-carrier protein] reductase: F6R98_01050, F6R98_11965, F6R98_12625, fabG, F6R98_19130, F6R98_19215.
8. 3-Hydroxypimeloyl-[acp] methyl ester <=> Enoylpimeloyl-[acp] methyl ester. 3-Hydroxypimeloyl-[acp] methyl ester <=> Enoylpimeloyl-[acp] methyl ester + H2O (R10121, EC 4.2.1.59). Catalysed by 3-hydroxyacyl-[acyl-carrier-protein] dehydratase: fabZ.
9. Enoylpimeloyl-[acp] methyl ester <=> Pimeloyl-[acyl-carrier protein] methyl ester. Enoylpimeloyl-[acp] methyl ester + NADPH + H+ <=> Pimeloyl-[acyl-carrier protein] methyl ester + NADP+ (R10122, EC 1.3.1.10). Catalysed by enoyl-[acyl-carrier protein] reductase I: F6R98_00280.
10. Pimeloyl-[acyl-carrier protein] methyl ester <=> Pimeloyl-[acyl-carrier protein]. Pimeloyl-[acyl-carrier protein] methyl ester + H2O <=> Pimeloyl-[acyl-carrier protein] + Methanol (R09725, EC 3.1.1.85). Catalysed by pimeloyl-[acyl-carrier protein] methyl ester esterase: bioH (F6R98_07590).

Riboflavin biosynthesis, plants and bacteria, GTP => riboflavin/FMN/FAD (module M00125, complete in this genome):
1. GTP <=> 2,5-Diamino-6-(5-phospho-D-ribosylamino)pyrimidin-4(3H)-one. GTP + 4 H2O <=> Formate + 2,5-Diamino-6-(5-phospho-D-ribosylamino)pyrimidin-4(3H)-one + 2 Orthophosphate (R00425, EC 3.5.4.25). Catalysed by GTP cyclohydrolase II: ribA (F6R98_12000); 3,4-dihydroxy 2-butanone 4-phosphate synthase / GTP cyclohydrolase II: F6R98_08690, ribB (F6R98_12530).
2. 2,5-Diamino-6-(5-phospho-D-ribosylamino)pyrimidin-4(3H)-one <=> 5-Amino-6-(5'-phosphoribosylamino)uracil. 2,5-Diamino-6-(5-phospho-D-ribosylamino)pyrimidin-4(3H)-one + H2O <=> 5-Amino-6-(5'-phosphoribosylamino)uracil + Ammonia (R03459, EC 3.5.4.26). Catalysed by diaminohydroxyphosphoribosylaminopyrimidine deaminase / 5-amino-6-(5-phosphoribosylamino)uracil reductase: ribD (F6R98_12540).
3. 5-Amino-6-(5'-phosphoribosylamino)uracil <=> 5-Amino-6-(5'-phospho-D-ribitylamino)uracil. 5-Amino-6-(5'-phospho-D-ribitylamino)uracil + NADP+ <=> 5-Amino-6-(5'-phosphoribosylamino)uracil + NADPH + H+ (R03458, EC 1.1.1.193). Catalysed by diaminohydroxyphosphoribosylaminopyrimidine deaminase / 5-amino-6-(5-phosphoribosylamino)uracil reductase: ribD.
4. 5-Amino-6-(5'-phospho-D-ribitylamino)uracil <=> 5-Amino-6-(1-D-ribitylamino)uracil. 5-Amino-6-(5'-phospho-D-ribitylamino)uracil + H2O <=> 5-Amino-6-(1-D-ribitylamino)uracil + Orthophosphate (R07280, EC 3.1.3.104). Catalysed by FMN hydrolase / 5-amino-6-(5-phospho-D-ribitylamino)uracil phosphatase: F6R98_08695.
5. New starting compound: D-Ribulose 5-phosphate <=> L-3,4-Dihydroxybutan-2-one 4-phosphate. D-Ribulose 5-phosphate <=> L-3,4-Dihydroxybutan-2-one 4-phosphate + Formate (R07281, EC 4.1.99.12). Catalysed by 3,4-dihydroxy 2-butanone 4-phosphate synthase / GTP cyclohydrolase II: F6R98_08690, ribB.
6. 5-Amino-6-(1-D-ribitylamino)uracil + L-3,4-Dihydroxybutan-2-one 4-phosphate <=> 6,7-Dimethyl-8-(D-ribityl)lumazine. 5-Amino-6-(1-D-ribitylamino)uracil + L-3,4-Dihydroxybutan-2-one 4-phosphate <=> 6,7-Dimethyl-8-(D-ribityl)lumazine + 2 H2O + Orthophosphate (R04457, EC 2.5.1.78). Catalysed by 6,7-dimethyl-8-ribityllumazine synthase: ribE (F6R98_12525).
7. 6,7-Dimethyl-8-(D-ribityl)lumazine <=> Riboflavin. 2 6,7-Dimethyl-8-(D-ribityl)lumazine <=> Riboflavin + 5-Amino-6-(1-D-ribitylamino)uracil (R00066, EC 2.5.1.9). Catalysed by riboflavin synthase: F6R98_12535.
8. Riboflavin <=> FMN. ATP + Riboflavin <=> ADP + FMN (R00549, EC 2.7.1.26). Catalysed by riboflavin kinase / FMN adenylyltransferase: ribF (F6R98_16085).
9. FMN <=> FAD. ATP + FMN <=> Diphosphate + FAD (R00161, EC 2.7.7.2). Catalysed by riboflavin kinase / FMN adenylyltransferase: ribF.

Histidine biosynthesis, PRPP => histidine (module M00026, complete in this genome):
1. 5-Phospho-alpha-D-ribose 1-diphosphate <=> 1-(5-Phospho-D-ribosyl)-ATP. 1-(5-Phospho-D-ribosyl)-ATP + Diphosphate <=> ATP + 5-Phospho-alpha-D-ribose 1-diphosphate (R01071, EC 2.4.2.17). Catalysed by ATP phosphoribosyltransferase: F6R98_12345; ATP phosphoribosyltransferase regulatory subunit: F6R98_10065.
2. 1-(5-Phospho-D-ribosyl)-ATP <=> Phosphoribosyl-AMP. 1-(5-Phospho-D-ribosyl)-ATP + H2O <=> Phosphoribosyl-AMP + Diphosphate (R04035, EC 3.6.1.31). Catalysed by phosphoribosyl-ATP pyrophosphohydrolase: F6R98_18700.
3. Phosphoribosyl-AMP <=> 5-(5-Phospho-D-ribosylaminoformimino)-1-(5-phosphoribosyl)-imidazole-4-carboxamide. Phosphoribosyl-AMP + H2O <=> 5-(5-Phospho-D-ribosylaminoformimino)-1-(5-phosphoribosyl)-imidazole-4-carboxamide (R04037, EC 3.5.4.19). Catalysed by phosphoribosyl-AMP cyclohydrolase: hisI (F6R98_18705).
4. 5-(5-Phospho-D-ribosylaminoformimino)-1-(5-phosphoribosyl)-imidazole-4-carboxamide <=> N-(5'-Phospho-D-1'-ribulosylformimino)-5-amino-1-(5''-phospho-D-ribosyl)-4-imidazolecarboxamide (R04640, EC 5.3.1.16). Catalysed by phosphoribosylformimino-5-aminoimidazole carboxamide ribotide isomerase: F6R98_18230, hisA (F6R98_18715).
5. N-(5'-Phospho-D-1'-ribulosylformimino)-5-amino-1-(5''-phospho-D-ribosyl)-4-imidazolecarboxamide <=> D-erythro-1-(Imidazol-4-yl)glycerol 3-phosphate. N-(5'-Phospho-D-1'-ribulosylformimino)-5-amino-1-(5''-phospho-D-ribosyl)-4-imidazolecarboxamide + L-Glutamine <=> D-erythro-1-(Imidazol-4-yl)glycerol 3-phosphate + 1-(5'-Phosphoribosyl)-5-amino-4-imidazolecarboxamide + L-Glutamate (R04558, EC 4.3.2.10). Catalysed by imidazole glycerol-phosphate synthase subunit HisF: hisF (F6R98_18710); imidazole glycerol-phosphate synthase subunit HisH: hisH (F6R98_18720).
6. D-erythro-1-(Imidazol-4-yl)glycerol 3-phosphate <=> 3-(Imidazol-4-yl)-2-oxopropyl phosphate. D-erythro-1-(Imidazol-4-yl)glycerol 3-phosphate <=> 3-(Imidazol-4-yl)-2-oxopropyl phosphate + H2O (R03457, EC 4.2.1.19). Catalysed by imidazoleglycerol-phosphate dehydratase: hisB (F6R98_18725).
7. 3-(Imidazol-4-yl)-2-oxopropyl phosphate <=> L-Histidinol phosphate. L-Histidinol phosphate + 2-Oxoglutarate <=> 3-(Imidazol-4-yl)-2-oxopropyl phosphate + L-Glutamate (R03243, EC 2.6.1.9). Catalysed by histidinol-phosphate aminotransferase: F6R98_08055, F6R98_12335, F6R98_20360.
8. L-Histidinol phosphate <=> L-Histidinol. Reaction R03013. No gene is listed for this step.
9. L-Histidinol <=> L-Histidinal. L-Histidinol + NAD+ <=> L-Histidinal + NADH + H+ (R03012, EC 1.1.1.23). Catalysed by histidinol dehydrogenase: hisD (F6R98_12340).
10. L-Histidinal <=> L-Histidine. L-Histidinal + H2O + NAD+ <=> L-Histidine + NADH + H+ (R01163, EC 1.1.1.23). Catalysed by histidinol dehydrogenase: hisD.

Deoxyribonucleotide biosynthesis, ADP/GDP/CDP/UDP => dATP/dGTP/dCTP/dUTP (module M00053, complete in this genome):
1. ADP <=> dADP. dADP + Thioredoxin disulfide + H2O <=> Thioredoxin + ADP (R02017, EC 1.17.4.1). Catalysed by ribonucleoside-diphosphate reductase alpha chain: F6R98_08305; ribonucleoside-diphosphate reductase beta chain: F6R98_08320.
2. dADP <=> dATP. ATP + dADP <=> ADP + dATP (R01137, EC 2.7.4.6). Catalysed by nucleoside-diphosphate kinase: F6R98_16970.
3. New starting compound: GDP <=> dGDP. dGDP + Thioredoxin disulfide + H2O <=> GDP + Thioredoxin (R02019, EC 1.17.4.1). Catalysed by ribonucleoside-diphosphate reductase alpha chain: F6R98_08305; ribonucleoside-diphosphate reductase beta chain: F6R98_08320.
4. dGDP <=> dGTP. ATP + dGDP <=> ADP + dGTP (R01857, EC 2.7.4.6). Catalysed by nucleoside-diphosphate kinase: F6R98_16970.
5. New starting compound: CDP <=> dCDP. dCDP + Thioredoxin disulfide + H2O <=> Thioredoxin + CDP (R02024, EC 1.17.4.1). Catalysed by ribonucleoside-diphosphate reductase alpha chain: F6R98_08305; ribonucleoside-diphosphate reductase beta chain: F6R98_08320.
6. dCDP <=> dCTP. ATP + dCDP <=> ADP + dCTP (R02326, EC 2.7.4.6). Catalysed by nucleoside-diphosphate kinase: F6R98_16970.
7. New starting compound: UDP <=> dUDP. dUDP + Thioredoxin disulfide + H2O <=> Thioredoxin + UDP (R02018, EC 1.17.4.1). Catalysed by ribonucleoside-diphosphate reductase alpha chain: F6R98_08305; ribonucleoside-diphosphate reductase beta chain: F6R98_08320.
8. dUDP <=> dUTP. ATP + dUDP <=> ADP + dUTP (R02331, EC 2.7.4.6). Catalysed by nucleoside-diphosphate kinase: F6R98_16970.

Siroheme biosynthesis, glutamyl-tRNA => siroheme (module M00846, complete in this genome):
1. L-Glutamyl-tRNA(Glu) <=> (S)-4-Amino-5-oxopentanoate. Reaction R04109 (F6R98_14935), as in step 2 of module M00121.
2. (S)-4-Amino-5-oxopentanoate <=> 5-Aminolevulinate. Reaction R02272 (F6R98_10970, hemL), as in step 3 of module M00121.
3. 5-Aminolevulinate <=> Porphobilinogen. Reaction R00036 (hemB), as in step 4 of module M00121.
4. Porphobilinogen <=> Hydroxymethylbilane. Reaction R00084 (hemC), as in step 5 of module M00121.
5. Hydroxymethylbilane <=> Uroporphyrinogen III. Reaction R03165 (F6R98_20370), as in step 6 of module M00121.
6. Uroporphyrinogen III <=> Precorrin 2. 2 S-Adenosyl-L-methionine + Uroporphyrinogen III <=> 2 S-Adenosyl-L-homocysteine + Precorrin 2 (R03194, EC 2.1.1.107). Catalysed by uroporphyrin-III C-methyltransferase / precorrin-2 dehydrogenase / sirohydrochlorin ferrochelatase: cobA (F6R98_02595); uroporphyrin-III C-methyltransferase: F6R98_20375.
7. Precorrin 2 <=> Sirohydrochlorin. Precorrin 2 + NAD+ <=> Sirohydrochlorin + NADH + H+ (R03947, EC 1.3.1.76). Catalysed by uroporphyrin-III C-methyltransferase / precorrin-2 dehydrogenase / sirohydrochlorin ferrochelatase: cobA.
8. Sirohydrochlorin <=> Siroheme. Siroheme + 2 H+ <=> Fe2+ + Sirohydrochlorin (R02864, EC 4.99.1.4). Catalysed by uroporphyrin-III C-methyltransferase / precorrin-2 dehydrogenase / sirohydrochlorin ferrochelatase: cobA.

PreQ1 biosynthesis, GTP => 7-Aminomethyl-7-deazaguanine (module M00988, complete in this genome):
1. GTP <=> Formamidopyrimidine nucleoside triphosphate. GTP + H2O <=> Formamidopyrimidine nucleoside triphosphate (R00428, EC 3.5.4.16). Catalysed by GTP cyclohydrolase IA: folE (F6R98_12615).
2. Formamidopyrimidine nucleoside triphosphate <=> 2,5-Diaminopyrimidine nucleoside triphosphate. Formamidopyrimidine nucleoside triphosphate + H2O <=> 2,5-Diaminopyrimidine nucleoside triphosphate + Formate (R05046, EC 3.5.4.16). Catalysed by GTP cyclohydrolase IA: folE.
3. 2,5-Diaminopyrimidine nucleoside triphosphate <=> 2,5-Diamino-6-(5'-triphosphoryl-3',4'-trihydroxy-2'-oxopentyl)-amino-4-oxopyrimidine (R05048, EC 3.5.4.16). Catalysed by GTP cyclohydrolase IA: folE.
4. 2,5-Diamino-6-(5'-triphosphoryl-3',4'-trihydroxy-2'-oxopentyl)-amino-4-oxopyrimidine <=> 7,8-Dihydroneopterin 3'-triphosphate. 7,8-Dihydroneopterin 3'-triphosphate + H2O <=> 2,5-Diamino-6-(5'-triphosphoryl-3',4'-trihydroxy-2'-oxopentyl)-amino-4-oxopyrimidine (R04639, EC 3.5.4.16). Catalysed by GTP cyclohydrolase IA: folE.
5. 7,8-Dihydroneopterin 3'-triphosphate <=> 6-Carboxy-5,6,7,8-tetrahydropterin. 7,8-Dihydroneopterin 3'-triphosphate + H2O <=> 6-Carboxy-5,6,7,8-tetrahydropterin + Acetaldehyde + Triphosphate (R09959, EC 4.1.2.50). Catalysed by 6-pyruvoyltetrahydropterin/6-carboxytetrahydropterin synthase: F6R98_05030.
6. 6-Carboxy-5,6,7,8-tetrahydropterin <=> 7-Carboxy-7-carbaguanine. 6-Carboxy-5,6,7,8-tetrahydropterin <=> 7-Carboxy-7-carbaguanine + Ammonia (R10002, EC 4.3.99.3). Catalysed by 7-carboxy-7-deazaguanine synthase: queE (F6R98_02340).
7. 7-Carboxy-7-carbaguanine <=> 7-Cyano-7-carbaguanine. 2 ATP + Ammonia + 7-Carboxy-7-carbaguanine <=> 2 AMP + 2 Diphosphate + 7-Cyano-7-carbaguanine (R09978, EC 6.3.4.20). Catalysed by 7-cyano-7-deazaguanine synthase: queC (F6R98_02345).
8. 7-Cyano-7-carbaguanine <=> 7-Aminomethyl-7-carbaguanine. 7-Aminomethyl-7-carbaguanine + 2 NADP+ <=> 7-Cyano-7-carbaguanine + 2 NADPH + 2 H+ (R07605, EC 1.7.1.13). Catalysed by 7-cyano-7-deazaguanine reductase: queF (F6R98_11455).

Shikimate pathway, phosphoenolpyruvate + erythrose-4P => chorismate (module M00022, complete in this genome):
1. Phosphoenolpyruvate + D-Erythrose 4-phosphate <=> 2-Dehydro-3-deoxy-D-arabino-heptonate 7-phosphate. Phosphoenolpyruvate + D-Erythrose 4-phosphate + H2O <=> 2-Dehydro-3-deoxy-D-arabino-heptonate 7-phosphate + Orthophosphate (R01826, EC 2.5.1.54). Catalysed by 3-deoxy-7-phosphoheptulonate synthase: aroG (F6R98_02090).
2. 2-Dehydro-3-deoxy-D-arabino-heptonate 7-phosphate <=> 3-Dehydroquinate. 2-Dehydro-3-deoxy-D-arabino-heptonate 7-phosphate <=> 3-Dehydroquinate + Orthophosphate (R03083, EC 4.2.3.4). Catalysed by 3-dehydroquinate synthase: F6R98_00960, aroB (F6R98_07390).
3. 3-Dehydroquinate <=> 3-Dehydroshikimate. 3-Dehydroquinate <=> 3-Dehydroshikimate + H2O (R03084, EC 4.2.1.10). Catalysed by 3-dehydroquinate dehydratase II: aroQ (F6R98_00035).
4. 3-Dehydroshikimate <=> Shikimate. Shikimate + NADP+ <=> 3-Dehydroshikimate + NADPH + H+ (R02413, EC 1.1.1.25). Catalysed by shikimate dehydrogenase: aroE (F6R98_15255).
5. Shikimate <=> Shikimate 3-phosphate. ATP + Shikimate <=> ADP + Shikimate 3-phosphate (R02412, EC 2.7.1.71). Catalysed by shikimate kinase: aroK (F6R98_07395).
6. Shikimate 3-phosphate <=> 5-O-(1-Carboxyvinyl)-3-phosphoshikimate. Phosphoenolpyruvate + Shikimate 3-phosphate <=> Orthophosphate + 5-O-(1-Carboxyvinyl)-3-phosphoshikimate (R03460, EC 2.5.1.19). Catalysed by 3-phosphoshikimate 1-carboxyvinyltransferase: aroA (F6R98_08065).
7. 5-O-(1-Carboxyvinyl)-3-phosphoshikimate <=> Chorismate. 5-O-(1-Carboxyvinyl)-3-phosphoshikimate <=> Chorismate + Orthophosphate (R01714, EC 4.2.3.5). Catalysed by chorismate synthase: aroC (F6R98_07675).

UDP-MurNAc biosynthesis, Fru-6P => UDP-MurNAc (module M00995, complete in this genome):
1. D-Fructose 6-phosphate <=> D-Glucosamine 6-phosphate. L-Glutamine + D-Fructose 6-phosphate <=> L-Glutamate + D-Glucosamine 6-phosphate (R00768, EC 2.6.1.16). Catalysed by glutamine---fructose-6-phosphate transaminase (isomerizing): glmS (F6R98_19815).
2. D-Glucosamine 6-phosphate <=> alpha-D-Glucosamine 1-phosphate. alpha-D-Glucosamine 1-phosphate <=> D-Glucosamine 6-phosphate (R02060, EC 5.4.2.10). Catalysed by phosphoglucosamine mutase: glmM (F6R98_10090).
3. alpha-D-Glucosamine 1-phosphate <=> N-Acetyl-alpha-D-glucosamine 1-phosphate. Acetyl-CoA + alpha-D-Glucosamine 1-phosphate <=> CoA + N-Acetyl-alpha-D-glucosamine 1-phosphate (R05332, EC 2.3.1.157). Catalysed by bifunctional UDP-N-acetylglucosamine pyrophosphorylase / glucosamine-1-phosphate N-acetyltransferase: glmU (F6R98_19810).
4. N-Acetyl-alpha-D-glucosamine 1-phosphate <=> UDP-N-acetyl-alpha-D-glucosamine. UTP + N-Acetyl-alpha-D-glucosamine 1-phosphate <=> Diphosphate + UDP-N-acetyl-alpha-D-glucosamine (R00416, EC 2.7.7.23). Catalysed by bifunctional UDP-N-acetylglucosamine pyrophosphorylase / glucosamine-1-phosphate N-acetyltransferase: glmU.
5. UDP-N-acetyl-alpha-D-glucosamine <=> UDP-N-acetyl-3-(1-carboxyvinyl)-D-glucosamine. Phosphoenolpyruvate + UDP-N-acetyl-alpha-D-glucosamine <=> UDP-N-acetyl-3-(1-carboxyvinyl)-D-glucosamine + Orthophosphate (R00660, EC 2.5.1.7). Catalysed by UDP-N-acetylglucosamine 1-carboxyvinyltransferase: murA (F6R98_12350).
6. UDP-N-acetyl-3-(1-carboxyvinyl)-D-glucosamine <=> UDP-N-acetylmuramate. UDP-N-acetylmuramate + NAD+ <=> UDP-N-acetyl-3-(1-carboxyvinyl)-D-glucosamine + NADH + H+ (R03191, EC 1.3.1.98). Catalysed by UDP-N-acetylmuramate dehydrogenase: murB (F6R98_04855). Alternatively: UDP-N-acetylmuramate + NADP+ <=> UDP-N-acetyl-3-(1-carboxyvinyl)-D-glucosamine + NADPH + H+ (R03192, EC 1.3.1.98). Catalysed by UDP-N-acetylmuramate dehydrogenase: murB.

Tryptophan biosynthesis, chorismate => tryptophan (module M00023, complete in this genome):
1. Chorismate <=> Anthranilate. Chorismate + Ammonia <=> Anthranilate + Pyruvate + H2O (R00985, EC 4.1.3.27). Catalysed by anthranilate synthase component I: F6R98_02405; anthranilate synthase component II: F6R98_02400. Alternatively: Chorismate + L-Glutamine <=> Anthranilate + Pyruvate + L-Glutamate (R00986, EC 4.1.3.27). Catalysed by anthranilate synthase component I: F6R98_02405; anthranilate synthase component II: F6R98_02400.
2. Anthranilate <=> N-(5-Phospho-D-ribosyl)anthranilate. N-(5-Phospho-D-ribosyl)anthranilate + Diphosphate <=> Anthranilate + 5-Phospho-alpha-D-ribose 1-diphosphate (R01073, EC 2.4.2.18). Catalysed by anthranilate phosphoribosyltransferase: trpD (F6R98_02395).
3. N-(5-Phospho-D-ribosyl)anthranilate <=> 1-(2-Carboxyphenylamino)-1-deoxy-D-ribulose 5-phosphate (R03509, EC 5.3.1.24). Catalysed by phosphoribosylanthranilate isomerase: F6R98_08000.
4. 1-(2-Carboxyphenylamino)-1-deoxy-D-ribulose 5-phosphate <=> Indoleglycerol phosphate. 1-(2-Carboxyphenylamino)-1-deoxy-D-ribulose 5-phosphate <=> Indoleglycerol phosphate + CO2 + H2O (R03508, EC 4.1.1.48). Catalysed by indole-3-glycerol phosphate synthase: trpC (F6R98_02390).
5. Indoleglycerol phosphate <=> L-Tryptophan. L-Serine + Indoleglycerol phosphate <=> L-Tryptophan + D-Glyceraldehyde 3-phosphate + H2O (R02722, EC 4.2.1.20). Catalysed by tryptophan synthase alpha chain: F6R98_08010; tryptophan synthase beta chain: trpB (F6R98_08005).

Ornithine biosynthesis, glutamate => ornithine (module M00028, complete in this genome):
1. L-Glutamate <=> N-Acetyl-L-glutamate. Acetyl-CoA + L-Glutamate <=> CoA + N-Acetyl-L-glutamate (R00259, EC 2.3.1.1). Catalysed by glutamate N-acetyltransferase / amino-acid N-acetyltransferase: argJ (F6R98_04895); amino-acid N-acetyltransferase: F6R98_09735.
2. N-Acetyl-L-glutamate <=> N-Acetyl-L-glutamate 5-phosphate. ATP + N-Acetyl-L-glutamate <=> ADP + N-Acetyl-L-glutamate 5-phosphate (R02649, EC 2.7.2.8). Catalysed by acetylglutamate kinase: argB (F6R98_15425).
3. N-Acetyl-L-glutamate 5-phosphate <=> N-Acetyl-L-glutamate 5-semialdehyde. N-Acetyl-L-glutamate 5-semialdehyde + Orthophosphate + NADP+ <=> N-Acetyl-L-glutamate 5-phosphate + NADPH + H+ (R03443, EC 1.2.1.38). Catalysed by N-acetyl-gamma-glutamyl-phosphate reductase: F6R98_07665.
4. N-Acetyl-L-glutamate 5-semialdehyde <=> N-Acetylornithine. N-Acetylornithine + 2-Oxoglutarate <=> N-Acetyl-L-glutamate 5-semialdehyde + L-Glutamate (R02283, EC 2.6.1.11). Catalysed by acetylornithine/N-succinyldiaminopimelate aminotransferase: F6R98_13015, F6R98_18130.
5. N-Acetylornithine <=> L-Ornithine. N-Acetylornithine + H2O <=> Acetate + L-Ornithine (R00669, EC 3.5.1.16). Catalysed by acetylornithine deacetylase: argE (F6R98_09730), F6R98_18140. Alternatively: N-Acetylornithine + L-Glutamate <=> L-Ornithine + N-Acetyl-L-glutamate (R02282, EC 2.3.1.35). Catalysed by glutamate N-acetyltransferase / amino-acid N-acetyltransferase: argJ.

Trehalose biosynthesis, D-glucose-1P => trehalose (module M00565, complete in this genome):
1. D-Glucose 1-phosphate <=> ADP-glucose. ATP + D-Glucose 1-phosphate <=> Diphosphate + ADP-glucose (R00948, EC 2.7.7.27). Catalysed by glucose-1-phosphate adenylyltransferase: glgC (F6R98_03445).
2. ADP-glucose <=> Amylose. ADP-glucose + Amylose <=> ADP + Amylose (R02421, EC 2.4.1.21). Catalysed by starch synthase: glgA (F6R98_03230), glgA (F6R98_03435).
3. Amylose <=> Starch (R02110, EC 2.4.1.18). Catalysed by 1,4-alpha-glucan branching enzyme: glgB (F6R98_03220), glgB (F6R98_03440).
4. Starch <=> Maltodextrin. Starch + n H2O <=> (n+1) Maltodextrin (R11261, EC 3.2.1.68). Catalysed by isoamylase: glgX (F6R98_07365), glgX (F6R98_13560), glgX (F6R98_13945).
5. Maltodextrin <=> 1-alpha-D-[(1->4)-alpha-D-Glucosyl](n-1)-alpha-D-glucopyranoside (R01824, EC 5.4.99.15). Catalysed by (1->4)-alpha-D-glucan 1-alpha-D-glucosylmutase: treY (F6R98_13550).
6. 1-alpha-D-[(1->4)-alpha-D-Glucosyl](n-1)-alpha-D-glucopyranoside <=> alpha,alpha-Trehalose. 1-alpha-D-[(1->4)-alpha-D-Glucosyl](n-1)-alpha-D-glucopyranoside + H2O <=> alpha,alpha-Trehalose + Maltodextrin (R11256, EC 3.2.1.141). Catalysed by maltooligosyltrehalose trehalohydrolase: treZ (F6R98_13555).

Pyrimidine deoxyribonucleotide biosynthesis, UDP => dTTP (module M00938, complete in this genome):
1. UDP <=> dUDP. Reaction R02018 (F6R98_08305, F6R98_08320), as in step 7 of module M00053.
2. dUDP <=> dUTP. Reaction R02331 (F6R98_16970), as in step 8 of module M00053.
3. dUTP <=> dUMP. dUTP + H2O <=> dUMP + Diphosphate (R02100, EC 3.6.1.23). Catalysed by dUTP diphosphatase: F6R98_15420.
4. dUMP <=> dTMP. dUMP + 5,10-Methylenetetrahydrofolate <=> Dihydrofolate + dTMP (R02101, EC 2.1.1.45). Catalysed by thymidylate synthase: thyA (F6R98_05320).
5. dTMP <=> dTDP. ATP + dTMP <=> ADP + dTDP (R02094, EC 2.7.4.9). Catalysed by dTMP kinase: F6R98_14075.
6. dTDP <=> dTTP. ATP + dTDP <=> ADP + dTTP (R02093, EC 2.7.4.6). Catalysed by nucleoside-diphosphate kinase: F6R98_16970.

Guanine ribonucleotide biosynthesis, IMP => GDP,GTP (module M00050, complete in this genome):
1. IMP <=> Xanthosine 5'-phosphate. IMP + NAD+ + H2O <=> Xanthosine 5'-phosphate + NADH + H+ (R01130, EC 1.1.1.205). Catalysed by IMP dehydrogenase: guaB (F6R98_00660).
2. Xanthosine 5'-phosphate <=> GMP. ATP + Xanthosine 5'-phosphate + Ammonia <=> AMP + Diphosphate + GMP (R01230, EC 6.3.5.2). Catalysed by GMP synthase (glutamine-hydrolysing): guaA (F6R98_00655), F6R98_02650. Alternatively: ATP + Xanthosine 5'-phosphate + L-Glutamine + H2O <=> AMP + Diphosphate + GMP + L-Glutamate (R01231, EC 6.3.5.2). Catalysed by GMP synthase (glutamine-hydrolysing): guaA, F6R98_02650.
3. GMP <=> GDP. ATP + GMP <=> ADP + GDP (R00332, EC 2.7.4.8). Catalysed by guanylate kinase: F6R98_00925.
4. GDP <=> GTP. ATP + GDP <=> ADP + GTP (R00330, EC 2.7.4.6). Catalysed by nucleoside-diphosphate kinase: F6R98_16970.

Pyrimidine ribonucleotide biosynthesis, UMP => UDP/UTP,CDP/CTP (module M00052, complete in this genome):
1. UMP <=> UDP. ATP + UMP <=> ADP + UDP (R00158, EC 2.7.4.22). Catalysed by uridylate kinase: F6R98_04420.
2. UDP <=> UTP. ATP + UDP <=> ADP + UTP (R00156, EC 2.7.4.6). Catalysed by nucleoside-diphosphate kinase: F6R98_16970.
3. UTP <=> CTP. ATP + UTP + Ammonia <=> ADP + Orthophosphate + CTP (R00571, EC 6.3.4.2). Catalysed by CTP synthase: F6R98_16540. Alternatively: ATP + UTP + L-Glutamine + H2O <=> ADP + Orthophosphate + CTP + L-Glutamate (R00573, EC 6.3.4.2). Catalysed by CTP synthase: F6R98_16540.
4. CTP <=> CDP. ATP + CDP <=> ADP + CTP (R00570, EC 2.7.4.6). Catalysed by nucleoside-diphosphate kinase: F6R98_16970.

ADP-LDmanHep biosynthesis, sedoheptulose-7P => ADP-LDmanHep (module M00064, complete in this genome):
1. Sedoheptulose 7-phosphate <=> D-glycero-beta-D-manno-Heptose 7-phosphate (R05645, EC 5.3.1.28). Catalysed by D-sedoheptulose 7-phosphate isomerase: F6R98_01350, F6R98_03555, F6R98_19110.
2. D-glycero-beta-D-manno-Heptose 7-phosphate <=> D-glycero-beta-D-manno-Heptose 1,7-bisphosphate. ATP + D-glycero-beta-D-manno-Heptose 7-phosphate <=> ADP + D-glycero-beta-D-manno-Heptose 1,7-bisphosphate (R05646, EC 2.7.1.167). Catalysed by D-beta-D-heptose 7-phosphate kinase / D-beta-D-heptose 1-phosphate adenosyltransferase: rfaE1 (F6R98_03550).
3. D-glycero-beta-D-manno-Heptose 1,7-bisphosphate <=> D-glycero-beta-D-manno-Heptose 1-phosphate. D-glycero-beta-D-manno-Heptose 1,7-bisphosphate + H2O <=> D-glycero-beta-D-manno-Heptose 1-phosphate + Orthophosphate (R05647, EC 3.1.3.82). Catalysed by D-glycero-D-manno-heptose 1,7-bisphosphate phosphatase: gmhB (F6R98_05005), F6R98_19240.
4. D-glycero-beta-D-manno-Heptose 1-phosphate <=> ADP-D-glycero-beta-D-manno-heptose. ATP + D-glycero-beta-D-manno-Heptose 1-phosphate <=> Diphosphate + ADP-D-glycero-beta-D-manno-heptose (R05644, EC 2.7.7.70). Catalysed by D-beta-D-heptose 7-phosphate kinase / D-beta-D-heptose 1-phosphate adenosyltransferase: rfaE1.
5. ADP-D-glycero-beta-D-manno-heptose <=> ADP-L-glycero-beta-D-manno-heptose (R05176, EC 5.1.3.20). Catalysed by ADP-L-glycero-D-manno-heptose 6-epimerase: rfaD (F6R98_03560).

NAD biosynthesis, aspartate => quinolinate => NAD (module M00115, complete in this genome):
1. L-Aspartate <=> Iminoaspartate. L-Aspartate + Oxygen <=> Iminoaspartate + Hydrogen peroxide (R00481, EC 1.4.3.16). Catalysed by L-aspartate oxidase: nadB (F6R98_10005).
2. Iminoaspartate <=> Quinolinate. Quinolinate + 2 H2O + Orthophosphate <=> Iminoaspartate + Glycerone phosphate (R04292, EC 2.5.1.72). Catalysed by quinolinate synthase: nadA (F6R98_08505).
3. Quinolinate <=> Nicotinate D-ribonucleotide. Nicotinate D-ribonucleotide + Diphosphate + CO2 <=> Quinolinate + 5-Phospho-alpha-D-ribose 1-diphosphate (R03348, EC 2.4.2.19). Catalysed by nicotinate-nucleotide pyrophosphorylase (carboxylating): nadC (F6R98_01370).
4. Nicotinate D-ribonucleotide <=> Deamino-NAD+. ATP + Nicotinate D-ribonucleotide <=> Diphosphate + Deamino-NAD+ (R03005, EC 2.7.7.18). Catalysed by nicotinate-nucleotide adenylyltransferase: nadD (F6R98_06325).
5. Deamino-NAD+ <=> NAD+. ATP + Deamino-NAD+ + L-Glutamine + H2O <=> AMP + Diphosphate + NAD+ + L-Glutamate (R00257, EC 6.3.5.1). Catalysed by NAD+ synthase (glutamine-hydrolysing): F6R98_00850.

Pantothenate biosynthesis, valine/L-aspartate => pantothenate (module M00119, complete in this genome):
1. L-Valine <=> 3-Methyl-2-oxobutanoic acid. Reaction R01214 (F6R98_14225), as in step 5 of module M00019.
2. 3-Methyl-2-oxobutanoic acid <=> 2-Dehydropantoate. 5,10-Methylenetetrahydrofolate + 3-Methyl-2-oxobutanoic acid + H2O <=> Tetrahydrofolate + 2-Dehydropantoate (R01226, EC 2.1.2.11). Catalysed by 3-methyl-2-oxobutanoate hydroxymethyltransferase: panB (F6R98_01460).
3. 2-Dehydropantoate <=> (R)-Pantoate. (R)-Pantoate + NADP+ <=> 2-Dehydropantoate + NADPH + H+ (R02472, EC 1.1.1.169). Catalysed by 2-dehydropantoate 2-reductase: F6R98_03940.
4. New starting compound: L-Aspartate <=> beta-Alanine. L-Aspartate <=> beta-Alanine + CO2 (R00489, EC 4.1.1.11, 4.1.1.15). Catalysed by aspartate 1-decarboxylase: F6R98_08540; glutamate decarboxylase: F6R98_03250.
5. (R)-Pantoate + beta-Alanine <=> Pantothenate. ATP + (R)-Pantoate + beta-Alanine <=> AMP + Diphosphate + Pantothenate (R02473, EC 6.3.2.1). Catalysed by pantoate--beta-alanine ligase: F6R98_01465.

Coenzyme A biosynthesis, pantothenate => CoA (module M00120, complete in this genome):
1. Pantothenate <=> D-4'-Phosphopantothenate. ATP + Pantothenate <=> ADP + D-4'-Phosphopantothenate (R03018, EC 2.7.1.33). Catalysed by type III pantothenate kinase: F6R98_00695.
2. D-4'-Phosphopantothenate <=> (R)-4'-Phosphopantothenoyl-L-cysteine. CTP + D-4'-Phosphopantothenate + L-Cysteine <=> CMP + Diphosphate + (R)-4'-Phosphopantothenoyl-L-cysteine (R04231, EC 6.3.2.5). Catalysed by phosphopantothenoylcysteine decarboxylase / phosphopantothenate---cysteine ligase: coaBC (F6R98_15415).
